Path2Models BMID000000141774: Carotenoid biosynthesis
Organism: Polaromonas sp. (strain JS666 / ATCC BAA-500)
3 reactions and 1 gene.
The model assigns no subsystems; reactions are grouped by the KEGG pathway of their KEGG reaction, so a group may be only a fragment of its pathway. Arrows are two-way because the pipeline did not curate directions.

1. Geranylgeranyl-diphosphate:geranylgeranyl-diphosphate geranylgeranyltransferase, EC 2.5.1.32, 2.5.1.99
   2 Geranylgeranyl diphosphate ⇌ diphosphate(3-) + (1R,2R,3R)-prephytoene diphosphate  (intracellular)
   Genes: Bpro_2017
   KEGG R02065

2. prephytoene diphosphate:geranylgeranyl-diphosphate geranylgeranyltransferase, EC 2.5.1.32
   diphosphate(3-) + 15-cis-phytoene ⇌ (1R,2R,3R)-prephytoene diphosphate  (intracellular)
   Genes: Bpro_2017
   KEGG R04218

3. prephytoene diphosphate:geranylgeranyl-diphosphate geranylgeranyltransferase, EC 2.5.1.32, 2.5.1.99
   diphosphate(3-) + all-trans-phytoene ⇌ (1R,2R,3R)-prephytoene diphosphate  (intracellular)
   Genes: Bpro_2017
   KEGG R07270